Lysine metabolism in Enterococcus faecalis B4969
Subsystem of AGORA2 Enterococcus faecalis B4969, a genome-scale metabolic model of Enterococcus faecalis B4969, version 2.01. It holds 7 reactions and 6 genes.

- L-Aspartate 4-semialdehyde + Pyruvate <=> 4-hydroxy-tetrahydrodipicolinate + Water + proton in the cytosol. 4-hydroxy-tetrahydrodipicolinate synthase, encoded by 1157411.3.1155.peg.
- 4-hydroxy-tetrahydrodipicolinate + proton + Nicotinamide adenine dinucleotide - reduced <=> Water + Nicotinamide adenine dinucleotide + 2,3,4,5-Tetrahydrodipicolinate in the cytosol. 4-hydroxy-tetrahydrodipicolinate reductase, encoded by 1157411.3.1514.peg.
- L-glutamate + Water + proton + 2,3,4,5-Tetrahydrodipicolinate => LL-2,6-Diaminoheptanedioate + 2-Oxoglutarate in the cytosol. L,L-diaminopimelate aminotransferase (irreversible), encoded by 1157411.3.1107.peg.
- LL-2,6-Diaminoheptanedioate <=> meso-2,6-Diaminoheptanedioate in the cytosol. diaminopimelate epimerase (EC 5.1.1.7), encoded by SQS_RS08220.
- 2-Oxoglutarate + N6-Acetyl-LL-2,6-diaminoheptanedioate <=> N Acetyl L 2 amino 6 oxopimelate + L-glutamate in the cytosol. Acetyl-L,L-diaminopimelate aminotransferase (EC 2.6.1.-), encoded by 1157411.3.1108.peg.
- Water + N6-Acetyl-LL-2,6-diaminoheptanedioate => LL-2,6-Diaminoheptanedioate + Acetate in the cytosol. N-acetyl-L,L-diaminopimelate deacetylase irreversible, encoded by 1157411.3.445_17.peg.
- proton + L-lysine => 1,5-Diaminopentane + Carbon dioxide in the cytosol. lysine decarboxylase (EC 4.1.1.18), no gene assigned.